Cysteine and methionine metabolism in Campylobacter jejuni subsp. jejuni 00-2425
Subsystem of 1357994.3 (emmamglass/Bacterial_Pathogens_GENRE_Database), a genome-scale metabolic model of Campylobacter jejuni subsp. jejuni 00-2425. It holds 23 reactions and 21 genes.
The model file names no subsystems; reactions are grouped by the subsystem or pathway that their identifiers have in BiGG, VMH, KEGG or MetaCyc, so a group may be only a fragment of its pathway.
Gene identifiers with a prefix, such as cje:Cj0532, appear to be sequence matches in KEGG and can belong to other species.

- (2R)-3-Sulfolactate + NAD ⇌ 3-Sulfopyruvate + NADH + H+ in the cytosol. (R)-2-hydroxyacid:NAD+ oxidoreductase (EC 1.1.1.272, 1.1.1.337), encoded by cje:Cj0532.
- L-Cysteate + 2-Oxoglutarate ⇌ L-Glutamate + 3-Sulfopyruvate in the cytosol. L-Cysteate:2-oxoglutarate aminotransferase (EC 2.6.1.1), encoded by cje:Cj0762c.
- 3-Sulfinoalanine + 2-Oxoglutarate ⇌ 3-Sulfinopyruvate + L-Glutamate in the cytosol. 3-Sulfino-L-Alanine:2-Oxoglutarate Aminotransferase (EC 2.6.1.1), encoded by cje:Cj0762c.
- L-Glutamate + Mercaptopyruvate ⇌ 2-Oxoglutarate + L-Cysteine in the cytosol. CGT (EC 2.6.1.1, 2.6.1.3), encoded by cje:Cj0762c.
- L-Cysteine + H2O → H2S + NH3 + Pyruvate + H+ in the cytosol. L-Cysteine Hydrogen-Sulfide-Lyase (Deaminating; Pyruvate-Forming) (EC 4.1.99.1, 4.4.1.1, 4.4.1.28), encoded by cjj:CJJ81176_1392 or cjb:BN148_1393.
- L-Cystine + H2O ⇌ Thiocysteine + NH3 + Pyruvate in the cytosol. L-Cystine L-Cysteine-Lyase (Deaminating) (EC 4.4.1.1, 4.4.1.8), encoded by cjj:CJJ81176_1392 or cjb:BN148_1393.
- H2S + O-Acetyl-L-serine → Acetate + L-Cysteine in the cytosol. Cysteine Synthase (EC 2.5.1.47, 2.5.1.65), encoded by cje:Cj0912c.
- H2S + O-Acetyl-L-homoserine → Acetate + Homocysteine in the cytosol. O-Acetyl-L-Homoserine:Hydrogen Sulfide S-(3-Amino-3-Carboxypropyl)Transferase (EC 2.5.1.49, 4.2.99.10), encoded by cjej:N564_01723.
- 5-Methyltetrahydropteroyltri-L-glutamate + Homocysteine → Tetrahydropteroyltri-L-glutamate + L-Methionine in the cytosol. 5-Methyltetrahydropteroyltriglutamate---Homocysteine S-Methyltransferase (EC 2.1.1.14), encoded by cjej:N564_01164.
- L-Methionine + H2O + ATP → Phosphate + PPi + S-Adenosyl-L-methionine + H+ in the cytosol. Methionine Adenosyltransferase (EC 2.5.1.6), encoded by cje:Cj1096c.
- DNA cytosine + S-Adenosyl-L-methionine ⇌ DNA 5-methylcytosine + S-Adenosyl-homocysteine + H+ in the cytosol. DNA (cytosine-5-)-methyltransferase (EC 2.1.1.37), encoded by mani:DP067_03585 or dsw:QR90_05065.
- H2O + S-Adenosyl-homocysteine ⇌ S-Ribosylhomocysteine + Adenine in the cytosol. S-Adenosyl-L-homocysteine homocysteinylribohydrolase (EC 3.2.2.9), encoded by ctak:4412677_00182 or cjn:ICDCCJ07001_110.
- 5-Methylthioadenosine + H2O ⇌ 5-Methylthio-D-ribose + Adenine in the cytosol. 5'-methylthioadenosine nucleosidase (EC 3.2.2.16, 3.2.2.9), encoded by ctak:4412677_00182 or cjn:ICDCCJ07001_110.
- S-Ribosylhomocysteine → N-(3-Oxododecanoyl)homoserine lactone + Homocysteine in the cytosol. S-(5-deoxy-D-ribos-5-yl)-L-homocysteine homocysteine-lyase[(4S)-4,5-dihydroxypentan-2,3-dione-forming] (EC 4.4.1.21), encoded by cje:Cj1198.
- Homocysteine + 5-Methyltetrahydrofolate ⇌ L-Methionine + Tetrahydrofolate in the cytosol. 5-Methyltetrahydrofolate:L-homocysteine S-methyltransferase (EC 2.1.1.13), encoded by daa:AKL17_2636.
- H2O + L-Methionine → MTTL + NH3 + 2-Oxobutyrate in the cytosol. L-Methionine methanethiol-lyase (deaminating) (EC 4.4.1.11), encoded by cbi:CLJ_B0032.
- (2R)-2-azaniumyl-4-{[(2R)-2-azaniumyl-2-carboxylatoethyl]sulfanyl}butanoate + H2O → NH3 + Pyruvate + Homocysteine in the cytosol. Beta-cystathionase (EC 4.4.1.8), encoded by cjj:CJJ81176_1392 or cjb:BN148_1393.
- L-Serine ⇌ Dehydroalanine + H2O in the cytosol. L-Serine hydro-lyase (deaminating) (EC 4.3.1.17), encoded by cje:Cj1624c.
- Acetyl-CoA + L-Serine ⇌ O-Acetyl-L-serine + CoA in the cytosol. Serine Acetyltransferase (EC 2.3.1.30), encoded by cje:Cj0763c or lic:LIC_12184.
- 3-Mercaptolactate + NAD ⇌ Mercaptopyruvate + NADH + H+ in the cytosol. 3-Mercaptolactate:NAD+ oxidoreductase (EC 1.1.1.27), encoded by cjej:N564_01129.
- Succinyl-CoA + L-Homoserine → O-Succinyl-L-homoserine + CoA in the cytosol. Homoserine O-Succinyltransferase (EC 2.3.1.46), encoded by cje:Cj1726c.
- Acetyl-CoA + L-Homoserine → O-Acetyl-L-homoserine + CoA in the cytosol. Acetyl-CoA:L-homoserine O-acetyltransferase (EC 2.3.1.31), encoded by cje:Cj1726c.
- methylthioribose-1-phosphate ⇌ methylthioribulose-1-phosphate in the cytosol. 5-Methylthio-5-deoxy-D-ribose-1-phosphate ketol-isomerase (EC 5.3.1.23), encoded by aae:aq_2114.